One subsystem of AGORA2 Enterococcus faecium 7330614 1, a genome-scale metabolic model of Enterococcus faecium 7330614 1, version 2.01: 11 reactions and 12 genes.

1. adenylsuccinate lyase, EC 4.3.2.2
   N6-(1,2-Dicarboxyethyl)-AMP <-> AMP + Fumarate  (cytosol)
   Genes: SEG_RS07760
   Rhea 16856; KEGG R01083; MetaNetX MNXR95493

2. adenylosuccinate lyase, EC 4.3.2.2
   (S)-2-[5-Amino-1-(5-phospho-D-ribosyl)imidazole-4-carboxamido]succinate <-> 5-Amino-1-(5-Phospho-D-ribosyl)imidazole-4-carboxamide + Fumarate  (cytosol)
   Genes: SEG_RS07760
   MetaNetX MNXR95494

3. Phosphoribosylaminoimidazolecarboxamide Formyltransferase, EC 2.1.2.3
   10-Formyltetrahydrofolate + 5-Amino-1-(5-Phospho-D-ribosyl)imidazole-4-carboxamide <-> 5-Formamido-1-(5-phospho-D-ribosyl)imidazole-4-carboxamide + 5,6,7,8-Tetrahydrofolate  (cytosol)
   Genes: 1157422.3.908_12.peg
   Rhea 22195; KEGG R04560; MetaNetX MNXR95639

4. IMP Cyclohydrolase, EC 2.1.2.3, 3.5.4.10
   H2O + IMP <-> 5-Formamido-1-(5-phospho-D-ribosyl)imidazole-4-carboxamide  (cytosol)
   Genes: 1157422.3.908_12.peg
   Rhea 18448; KEGG R01127; MetaNetX MNXR100783

5. Glutamine Phosphoribosyldiphosphate Amidotransferase, EC 2.4.2.14
   L-glutamine + H2O + 5-Phospho-alpha-D-ribose 1-diphosphate -> L-glutamate + Diphosphate + 5-Phospho-beta-D-ribosylamine  (cytosol)
   Genes: 1157422.3.905.peg
   Rhea 14908; KEGG R01072; MetaNetX MNXR100287

6. phosphoribosylglycinamide synthetase, EC 6.3.4.13
   ATP + Glycine + 5-Phospho-beta-D-ribosylamine -> ADP + N1-(5-Phospho-D-ribosyl)glycinamide + H+ + phosphate  (cytosol)
   Genes: 1157422.3.909.peg
   MetaNetX MNXR69784

7. phosphoribosylglycinamide formyltransferase, irreversible, EC 2.1.2.2
   10-Formyltetrahydrofolate + N1-(5-Phospho-D-ribosyl)glycinamide -> N2-Formyl-N1-(5-phospho-D-ribosyl)glycinamide + H+ + 5,6,7,8-Tetrahydrofolate  (cytosol)
   Genes: 1157422.3.907_3.peg
   MetaNetX MNXR2551

8. Phosphoribosylformylglycinamidine Synthase, EC 6.3.5.3
   ATP + N2-Formyl-N1-(5-phospho-D-ribosyl)glycinamide + L-glutamine + H2O -> ADP + 2-(Formamido)-N1-(5-phospho-D-ribosyl)acetamidine + L-glutamate + H+ + phosphate  (cytosol)
   Genes: 1157422.3.902_7.peg or 1157422.3.903_6.peg or 1157422.3.904_5.peg
   MetaNetX MNXR103165

9. phosphoribosylaminoimidazole synthase, EC 6.3.3.1
   ATP + 2-(Formamido)-N1-(5-phospho-D-ribosyl)acetamidine -> ADP + 5-amino-1-(5-phospho-D-ribosyl)imidazole + 2 H+ + phosphate  (cytosol)
   Genes: 1157422.3.906_8.peg
   MetaNetX MNXR103157

10. Phosphoribosylaminoimidazole carboxylase, EC 4.1.1.21
   5-amino-1-(5-phospho-D-ribosyl)imidazole + ATP + Bicarbonate -> 5-amino-1-(5-phospho-D-ribosyl)imidazole-4-carboxylate + ADP + H+ + phosphate  (cytosol)
   Genes: 1157422.3.897_22.peg or 1157422.3.898_9.peg
   MetaNetX MNXR79878

11. phosphoribosylaminoimidazolesuccinocarboxamide synthase, EC 6.3.2.6
   5-amino-1-(5-phospho-D-ribosyl)imidazole-4-carboxylate + L-aspartate + ATP -> (S)-2-[5-Amino-1-(5-phospho-D-ribosyl)imidazole-4-carboxamido]succinate + ADP + H+ + phosphate  (cytosol)
   Genes: 1157422.3.901_10.peg
   MetaNetX MNXR103158

Genes: SEG_RS07760, 1157422.3.908_12.peg, 1157422.3.897_22.peg, 1157422.3.898_9.peg, 1157422.3.907_3.peg, 1157422.3.905.peg, 1157422.3.909.peg, 1157422.3.906_8.peg, 1157422.3.901_10.peg, 1157422.3.902_7.peg, 1157422.3.903_6.peg, 1157422.3.904_5.peg

Subsystem: Purine synthesis